One subsystem of AGORA2 Escherichia coli 180050, a genome-scale metabolic model of Escherichia coli 180050, version 2.01: 27 reactions and 32 genes.

- cellobiose + H2O => 2 D-glucose in the cytosol. 1,4-beta-D-Glucan glucohydrolase (EC 3.2.1.21), encoded by WP_000871504.1.
- H2O + alpha-Methyl-D-glucoside <=> D-glucose + methanol in the cytosol. beta-glucosidase (methyl-alpha-D-glucoside) (EC 3.2.1.21), encoded by WP_000871504.1.
- H2O + beta-Methylglucoside <=> D-glucose + methanol in the cytosol. beta-glucosidase (EC 3.2.1.21), encoded by WP_000871504.1.
- Maltose + phosphate <=> beta D-Glucose 1-phosphate + D-glucose in the cytosol. Maltose phosphorylase (EC 2.4.1.8), encoded by EC180050_RS07855 and EC180050_RS07855.
- phosphate + Trehalose <=> beta D-Glucose 1-phosphate + D-glucose in the cytosol. alpha,alpha-Trehalose:orthophosphate beta-D-glucosyltransferase (EC 2.4.1.64), encoded by EC180050_RS07855 and EC180050_RS07855.
- 2 Sucrose <=> 1F-beta-D-Fructosylsucrose + D-glucose in the cytosol. Sucrose:sucrose 1F-beta-D-fructosyltransferase, encoded by EC180050_RS05715 or WP_001297200.1.
- ATP + cellobiose => 6-Phospho-beta-D-glucosyl-(1,4)-D-glucose + ADP + H+ in the cytosol. beta-glucoside kinase, cellobiose kinase, encoded by WP_001116565.1 or EC180050_RS06600.
- ADP alpha-D-glucoside(2-) => ADP + Glycogen + H+ in the cytosol. glycogen synthase (ADPGlc) (EC 2.4.1.21), encoded by EC180050_RS19375.
- Glycogen + phosphate => D-Glucose 1-phosphate in the cytosol. glycogen phosphorylase, encoded by (EC180050_RS19320 or WP_001742341.1) or (EC180050_RS19370 or WP_000993449.1).
- 3-Phospho-D-glyceroyl phosphate + D-Glucose 1-phosphate => 3-Phospho-D-glycerate + Alpha-D-Glucose 1,6-bisphosphate in the cytosol. 3 phospho D glyceroyl phosphate alpha D glucose 1 phosphate 6 phosphotransferase, encoded by EC180050_RS21970.
- 2 D-Glucose 1-phosphate + H+ => Alpha-D-Glucose 1,6-bisphosphate + D-glucose in the cytosol. D Glucose 1 phosphate D glucose 1 phosphate 6 phosphotransferase irreversible, encoded by WP_001742375.1.
- maltopentaose + phosphate <=> D-Glucose 1-phosphate + Maltotetraose in the cytosol. Maltodextrin phosphorylase (maltopentaose) (EC 2.4.1.1), encoded by EC180050_RS19320 or WP_001742341.1.
- Maltohexaose + phosphate <=> D-Glucose 1-phosphate + maltopentaose in the cytosol. Maltodextrin phosphorylase (maltohexaose) (EC 2.4.1.1), encoded by WP_001742341.1 or EC180050_RS19320.
- maltoheptaose + phosphate <=> D-Glucose 1-phosphate + Maltohexaose in the cytosol. Maltodextrin phosphorylase (maltoheptaose) (EC 2.4.1.1), encoded by EC180050_RS19320 or WP_001742341.1.
- Maltose + Maltohexaose => D-glucose + maltoheptaose in the cytosol. Amylomaltase (maltohexaose) (EC 2.4.1.25), encoded by EC180050_RS19315.
- Maltose + maltopentaose => D-glucose + Maltohexaose in the cytosol. Amylomaltase (maltopentaose) (EC 2.4.1.25), encoded by EC180050_RS19315.
- Maltose + Maltotetraose => D-glucose + maltopentaose in the cytosol. Amylomaltase (maltotetraose) (EC 2.4.1.25), encoded by EC180050_RS19315.
- H2O + Maltose 6-phosphate => D-Glucose 6-phosphate + D-glucose in the cytosol. maltose-6-phosphate hydrolase (EC 3.2.1.122), encoded by EC180050_RS20740.
- D-Glucose 6-phosphate + UDPglucose => H+ + alpha,alpha-Trehalose 6-phosphate + UDP in the cytosol. alpha,alpha-trehalose-phosphate synthase (UDP-forming) (EC 2.4.1.15), encoded by EC180050_RS11255.
- H2O + alpha,alpha-Trehalose 6-phosphate => D-Glucose 6-phosphate + D-glucose in the cytosol. trehalose-6-phosphate hydrolase (EC 3.2.1.93), encoded by EC180050_RS23720.
- H2O + alpha,alpha-Trehalose 6-phosphate => phosphate + Trehalose in the cytosol. trehalose-phosphatase (EC 3.1.3.12), encoded by EC180050_RS11260 or WP_001295645.1.
- Trehalose <=> Maltose in the cytosol. maltose trehalose isomerase (EC 5.4.99.16), encoded by EC180050_RS16415 or WP_000073223.1.
- Maltose + maltotriose => D-glucose + Maltotetraose in the cytosol. Amylomaltase (maltotriose) (EC 2.4.1.25), encoded by EC180050_RS19315.
- H2O + Maltose => 2 D-glucose in the cytosol. Alpha-Glucosidase (EC 3.2.1.20), encoded by WP_001742263.1 or EC180050_RS02640.
- Acetyl-CoA + Maltose <=> Acetyl-maltose + CoA in the cytosol. maltose O-acetyltransferase (EC 2.3.1.79), encoded by WP_000102564.1 or EC180050_RS02925.
- H2O + Trehalose => 2 D-glucose in the cytosol. Alpha, Alpha-Trehalase (EC 3.2.1.28), encoded by (WP_000841714.1 or WP_001742377.1 or EC180050_RS07095) or EC180050_RS19835 or (WP_001741781.1 or EC180050_RS09575).
- H2O + UDPglucose => D-Glucose 1-phosphate + 2 H+ + UMP in the cytosol. UDPglucose Pyrophosphohydrolase (EC 3.6.1.45, 3.6.1.8, 3.6.1.9), encoded by EC180050_RS03035.

Subsystem: Starch and sucrose metabolism